A KEGG organism pathway
Organism: Xanthomonas euvesicatoria pv. vesicatoria (Prokaryotes > Bacteria > other Gammaproteobacteria > Xanthomonas)
Projected from a reference pathway through KEGG orthologs, so not all of it need apply to this organism.

Reaction sequence 1 (genes listed for only part of it)
(1) D-Glyceraldehyde 3-phosphate + Pyruvate <=> 1-Deoxy-D-xylulose 5-phosphate. Pyruvate + D-Glyceraldehyde 3-phosphate <=> 1-Deoxy-D-xylulose 5-phosphate + CO2 (R05636, EC 2.2.1.7). Catalysed by 1-deoxy-D-xylulose-5-phosphate synthase: dxs (XCV2764).
(2) 1-Deoxy-D-xylulose 5-phosphate => 2-C-Methyl-D-erythritol 4-phosphate. 2-C-Methyl-D-erythritol 4-phosphate + NADP+ <=> 1-Deoxy-D-xylulose 5-phosphate + NADPH + H+ (R05688, EC 1.1.1.267). Catalysed by 1-deoxy-D-xylulose-5-phosphate reductoisomerase: dxr (XCV1472).
(3) 2-C-Methyl-D-erythritol 4-phosphate => 4-(Cytidine 5'-diphospho)-2-C-methyl-D-erythritol. 2-C-Methyl-D-erythritol 4-phosphate + CTP <=> 4-(Cytidine 5'-diphospho)-2-C-methyl-D-erythritol + Diphosphate (R05633, EC 2.7.7.60). Catalysed by 2-C-methyl-D-erythritol 4-phosphate cytidylyltransferase: ispD (XCV1754).
(4) 4-(Cytidine 5'-diphospho)-2-C-methyl-D-erythritol => 2-Phospho-4-(cytidine 5'-diphospho)-2-C-methyl-D-erythritol. 4-(Cytidine 5'-diphospho)-2-C-methyl-D-erythritol + ATP <=> 2-Phospho-4-(cytidine 5'-diphospho)-2-C-methyl-D-erythritol + ADP (R05634, EC 2.7.1.148). Catalysed by 4-diphosphocytidyl-2-C-methyl-D-erythritol kinase: ispE (XCV0979).
(5) 2-Phospho-4-(cytidine 5'-diphospho)-2-C-methyl-D-erythritol => 2-C-Methyl-D-erythritol 2,4-cyclodiphosphate. 2-Phospho-4-(cytidine 5'-diphospho)-2-C-methyl-D-erythritol <=> 2-C-Methyl-D-erythritol 2,4-cyclodiphosphate + CMP (R05637, EC 4.6.1.12). Catalysed by 2-C-methyl-D-erythritol 2,4-cyclodiphosphate synthase: ispF (XCV1755).
(6) 2-C-Methyl-D-erythritol 2,4-cyclodiphosphate => 1-Hydroxy-2-methyl-2-butenyl 4-diphosphate. 2-C-Methyl-D-erythritol 2,4-cyclodiphosphate + 2 Reduced ferredoxin <=> 1-Hydroxy-2-methyl-2-butenyl 4-diphosphate + H2O + 2 Oxidized ferredoxin (R08689, EC 1.17.7.1). Catalysed by (E)-4-hydroxy-3-methylbut-2-enyl-diphosphate synthase: ispG (XCV1829). Alternatively: 1-Hydroxy-2-methyl-2-butenyl 4-diphosphate + H2O + Oxidized flavodoxin <=> 2-C-Methyl-D-erythritol 2,4-cyclodiphosphate + Reduced flavodoxin (R10859, EC 1.17.7.3). Catalysed by (E)-4-hydroxy-3-methylbut-2-enyl-diphosphate synthase: ispG.
(7) 1-Hydroxy-2-methyl-2-butenyl 4-diphosphate => Isopentenyl diphosphate. 1-Hydroxy-2-methyl-2-butenyl 4-diphosphate + 2 Reduced ferredoxin + 2 H+ <=> Isopentenyl diphosphate + 2 Oxidized ferredoxin + H2O (R05884, EC 1.17.7.4). Catalysed by 4-hydroxy-3-methylbut-2-en-1-yl diphosphate reductase: lytB (XCV1292).
(8) Isopentenyl diphosphate <=> Dimethylallyl diphosphate. Reaction R01123. No gene is listed for this step.

Reaction sequence 2 (genes listed for only part of it)
(1) Dimethylallyl diphosphate + Isopentenyl diphosphate => Geranyl diphosphate. Dimethylallyl diphosphate + Isopentenyl diphosphate <=> Diphosphate + Geranyl diphosphate (R01658, EC 2.5.1.1). Catalysed by farnesyl diphosphate synthase: ispA (XCV2916).
(2) Geranyl diphosphate + Isopentenyl diphosphate => trans,trans-Farnesyl diphosphate. Geranyl diphosphate + Isopentenyl diphosphate <=> Diphosphate + trans,trans-Farnesyl diphosphate (R02003, EC 2.5.1.10). Catalysed by farnesyl diphosphate synthase: ispA.
(3) trans,trans-Farnesyl diphosphate + Isopentenyl diphosphate => Geranylgeranyl diphosphate. Reaction R02061. No gene is listed for this step.

Further reactions
  Acetyl-CoA <=> Acetoacetyl-CoA. 2 Acetyl-CoA <=> CoA + Acetoacetyl-CoA (R00238, EC 2.3.1.9). Catalysed by acetyl-CoA C-acetyltransferase: thlA (XCV1401), XCV0198.
  1-Hydroxy-2-methyl-2-butenyl 4-diphosphate => Dimethylallyl diphosphate. Dimethylallyl diphosphate + 2 Oxidized ferredoxin + H2O <=> 1-Hydroxy-2-methyl-2-butenyl 4-diphosphate + 2 Reduced ferredoxin + 2 H+ (R08210, EC 1.17.7.4). Catalysed by 4-hydroxy-3-methylbut-2-en-1-yl diphosphate reductase: lytB.
  trans,trans-Farnesyl diphosphate => di-trans,poly-cis-Undecaprenyl diphosphate. trans,trans-Farnesyl diphosphate + 8 Isopentenyl diphosphate <=> di-trans,poly-cis-Undecaprenyl diphosphate + 8 Diphosphate (R06447, EC 2.5.1.31). Catalysed by undecaprenyl diphosphate synthase: uppS (XCV1474).
  trans,trans-Farnesyl diphosphate => all-trans-Octaprenyl diphosphate. trans,trans-Farnesyl diphosphate + 5 Isopentenyl diphosphate <=> all-trans-Octaprenyl diphosphate + 5 Diphosphate (R09248, EC 2.5.1.90). Catalysed by octaprenyl-diphosphate synthase: ispB (XCV3050).

The pathway described above: Terpenoid backbone biosynthesis - Xanthomonas euvesicatoria pv. vesicatoria
KEGG pathway xcv00900
Class: Metabolism > Metabolism of terpenoids and polyketides

Terpenoids, also known as isoprenoids, are a large class of natural products consisting of isoprene (C5) units. There are two biosynthetic pathways, the mevalonate pathway and the non-mevalonate pathway or the MEP/DOXP pathway, for the terpenoid building blocks: isopentenyl diphosphate (IPP) and dimethylallyl diphosphate (DMAPP). The action of prenyltransferases then generates higher-order building blocks: geranyl diphosphate (GPP), farsenyl diphosphate (FPP), and geranylgeranyl diphosphate (GGPP), which are the precursors of monoterpenoids (C10), sesquiterpenoids (C15), and diterpenoids (C20), respectively. Condensation of these building blocks gives rise to the precursors of sterols (C30) and carotenoids (C40). The MEP/DOXP pathway is absent in higher animals and fungi, but in green plants the MEP/DOXP and mevalonate pathways co-exist in separate cellular compartments. The MEP/DOXP pathway, operating in the plastids, is responsible for the formation of essential oil monoterpenes and linalyl acetate, some sesquiterpenes, diterpenes, and carotenoids and phytol. The mevalonate pathway, operating in the cytosol, gives rise to triterpenes, sterols, and most sesquiterpenes.
